Cardiolipin Biosynthesis CL(20:2(11Z,14Z)/14:0/20:3(11Z,14Z,17Z)/16:1(9Z)) (SMP0671654)

Organism: Rattus norvegicus
Category: Metabolite Pathway / Metabolic
Propagated by homology from SMP0228946

Summary
Cardiolipin (CL) is an important component of the inner mitochondrial membrane where it constitutes about 20% of the total lipid composition. It is essential for the optimal function of numerous enzymes that are involved in mitochondrial energy metabolism (Wikipedia). Cardiolipin biosynthesis occurs mainly in the mitochondria, but there also exists an alternative synthesis route for CDP-diacylglycerol that takes place in the endoplasmic reticulum. This second route may supplement this pathway. All membrane-localized enzymes are coloured dark green in the image. First, dihydroxyacetone phosphate (or glycerone phosphate) from glycolysis is used by the cytosolic enzyme glycerol-3-phosphate dehydrogenase [NAD(+)] to synthesize sn-glycerol 3-phosphate. Second, the mitochondrial outer membrane enzyme glycerol-3-phosphate acyltransferase esterifies an acyl-group to the sn-1 position of sn-glycerol 3-phosphate to form 1-acyl-sn-glycerol 3-phosphate (lysophosphatidic acid or LPA). Third, the enzyme 1-acyl-sn-glycerol-3-phosphate acyltransferase converts LPA into phosphatidic acid (PA or 1,2-diacyl-sn-glycerol 3-phosphate) by esterifying an acyl-group to the sn-2 position of the glycerol backbone. PA is then transferred to the inner mitochondrial membrane to continue cardiolipin synthesis. Fourth, magnesium-dependent phosphatidate cytidylyltransferase catalyzes the conversion of PA into CDP-diacylglycerol. Fifth, CDP-diacylglycerol--glycerol-3-phosphate 3-phosphatidyltransferase synthesizes phosphatidylglycerophosphate (PGP). Sixth, phosphatidylglycerophosphatase and protein-tyrosine phosphatase dephosphorylates PGP to form phosphatidylglycerol (PG). Last, cardiolipin synthase catalyzes the synthesis of cardiolipin by transferring a phosphatidyl group from a second CDP-diacylglycerol to PG. It requires a divalent metal cation cofactor.

References
PMID 15057822, PMID 22673903, PMID 15489334, PMID 15632090